Achromobacter xylosoxidans GCA_022444285.1 (cristalzucsd/Achromobacter_xylosoxidans): Inorganic Ion Transport and Metabolism
Organism: Achromobacter xylosoxidans
78 reactions and 52 genes.
The model file names no subsystems; reactions are grouped by the subsystem or pathway that their identifiers have in BiGG, VMH, KEGG or MetaCyc, so a group may be only a fragment of its pathway.

reaction | equation | compartment | EC | gene rule | PMID
Hydrogen sulfide oxidation | 2 O2 + Hydrogen sulfide -> 2 H+ + Sulfate | cytoplasm | - | - | -
O2 transport via diffusion (periplasm) | O2 [periplasm] <-> O2 [cytoplasm] | several | - | none (spontaneous) | -
Enterochelin transport (secretion periplasm) | H+ [periplasm] + Enterochelin [periplasm] -> H+ [cytoplasm] + Enterochelin [extracellular] | several | - | G_MCH1986381__46__1 [MCH1986381.1] | -
Enterobactin Fe(III) binding (spontaneous) | Iron (Fe3+) + Enterochelin -> Fe-enterobactin | extracellular | - | none (spontaneous) | -
NO transport (diffusion) | Nitric oxide [periplasm] <-> Nitric oxide [cytoplasm] | several | - | none (spontaneous) | -
Nitrious oxide transport (diffusion) | Nitrous oxide [periplasm] <-> Nitrous oxide [cytoplasm] | several | - | none (spontaneous) | -
Ferrichrome Fe(III)-loading reaction (spontaneous) | Ferrichrome minus Fe(III) + Iron (Fe3+) -> Ferrichrome | extracellular | - | none (spontaneous) | -
Aerobactin Fe-loading reaction (spontaneous) | Aerobactin minus Fe3 + Iron (Fe3+) -> Aerobactin | extracellular | - | none (spontaneous) | -
Ferroxamine Fe3-loading reaction (spontaneous) | Iron (Fe3+) + Ferroxamine minus Fe(3) -> Generic ferrioxamine-Fe-III | extracellular | - | none (spontaneous) | -
Fe(III) hydroxamate Fe-loading reaction (spontaneaous) | Iron (Fe3+) + Fe(III)hydoxamate, unloaded -> Fe(III)hydroxamate | extracellular | - | none (spontaneous) | -
Coprogen Fe-loading reaction (spontaneaous) | Coprogen unloaded (no Fe(III)) + Iron (Fe3+) -> Coprogen | extracellular | - | none (spontaneous) | -
Ammonia reversible transport (periplasm) | Ammonium [periplasm] <-> Ammonium [cytoplasm] | several | - | G_MCH1990871__46__1 [MCH1990871.1] | -
Nitrate transport in via nitrite antiport (periplasm) | Nitrate [periplasm] + Nitrite [cytoplasm] -> Nitrite [periplasm] + Nitrate [cytoplasm] | several | - | G_MCH1986672__46__1 [MCH1986672.1] or G_MCH1986673__46__1 [MCH1986673.1] | -
Tungstate transport via ABC system (periplasm) | ATP [cytoplasm] + Tungstate [periplasm] + H2O [cytoplasm] -> H+ [cytoplasm] + ADP [cytoplasm] + Phosphate [cytoplasm] + Tungstate [cytoplasm] | several | 3.6.3.55 | G_MCH1987332__46__1 [MCH1987332.1] and G_MCH1987331__46__1 [MCH1987331.1] and G_MCH1987330__46__1 [MCH1987330.1] | -
Molybdate transport via ABC system (periplasm) | ATP [cytoplasm] + Molybdate [periplasm] + H2O [cytoplasm] -> H+ [cytoplasm] + ADP [cytoplasm] + Phosphate [cytoplasm] + Molybdate [cytoplasm] | several | 3.6.3.29 | G_MCH1987332__46__1 [MCH1987332.1] and G_MCH1987331__46__1 [MCH1987331.1] and G_MCH1987330__46__1 [MCH1987330.1] | -
Magnesium (Mg+2) ABC transporter (ubtake, periplasm) | ATP [cytoplasm] + Magnesium [periplasm] + H2O [cytoplasm] -> H+ [cytoplasm] + Magnesium [cytoplasm] + ADP [cytoplasm] + Phosphate [cytoplasm] | several | 3.6.3.2 | G_MCH1988503__46__1 [MCH1988503.1] | -
Magnesium (Mg+2) transport in/out via proton antiport (periplasm) | 2 H+ [cytoplasm] + Magnesium [periplasm] <-> 2 H+ [periplasm] + Magnesium [cytoplasm] | several | - | - | -
SO2 transport via diffusion (periplasm) | Sulfur dioxide [periplasm] <-> Sulfur dioxide [cytoplasm] | several | - | none (spontaneous) | -
Sulfate transport in via proton symport (periplasm to cytoplasm) | H+ [periplasm] + Sulfate [periplasm] -> H+ [cytoplasm] + Sulfate [cytoplasm] | several | - | - | -
Calcium / sodium antiporter (1:1) | Sodium [periplasm] + Calcium [cytoplasm] <-> Calcium [periplasm] + Sodium [cytoplasm] | several | - | - | -
Magnesium (+2) transport in via diffusion | Magnesium [periplasm] -> Magnesium [cytoplasm] | several | - | G_MCH1989508__46__1 [MCH1989508.1] | -
Chloride transport out via proton antiport (2:1) (periplasm) | H+ [cytoplasm] + 2 Chloride [periplasm] -> H+ [periplasm] + 2 Chloride [cytoplasm] | several | - | G_MCH1985797__46__1 [MCH1985797.1] | -
Dicitrate Fe(III) binding (spontaneous) | 2 Citrate + Iron (Fe3+) -> Fe(III)dicitrate | extracellular | - | none (spontaneous) | -
Phosphate reversible transport via symport (periplasm) | H+ [periplasm] + Phosphate [periplasm] -> H+ [cytoplasm] + Phosphate [cytoplasm] | several | - | G_MCH1987683__46__1 [MCH1987683.1] | -
Chloride ion transport in via diffusion (periplasm) | Chloride [periplasm] -> Chloride [cytoplasm] | several | - | G_MCH1985797__46__1 [MCH1985797.1] | -
Phosphate export via facillated diffusion (periplasm) | Phosphate [cytoplasm] -> Phosphate [periplasm] | several | - | G_MCH1988054__46__1 [MCH1988054.1] | -
Thiosulfate transport via ABC system (periplasm) | ATP [cytoplasm] + H2O [cytoplasm] + Thiosulfate [periplasm] -> H+ [cytoplasm] + ADP [cytoplasm] + Phosphate [cytoplasm] + Thiosulfate [cytoplasm] | several | 3.6.3.25 | G_MCH1988038__46__1 [MCH1988038.1] | -
Sulfate transport via ABC system (periplasm) | ATP [cytoplasm] + H2O [cytoplasm] + Sulfate [periplasm] -> H+ [cytoplasm] + ADP [cytoplasm] + Phosphate [cytoplasm] + Sulfate [cytoplasm] | several | 3.6.3.25 | G_MCH1988038__46__1 [MCH1988038.1] | -
Aminoalkylphosphonate N-acetyltransferase | Acetyl-CoA + Aminomethylphosphonate -> 2-N-acetamidomethylphosphonate + CoA | cytoplasm | - | G_MCH1987843__46__1 [MCH1987843.1] | -
Ferric-dicitrate reductase via nadph | 2 Fe(III)dicitrate + NADPH -> H+ + 2 Fe2+ + NADP+ + 4 Citrate | cytoplasm | - | G_MCH1989943__46__1 [MCH1989943.1] | -
Iron (Fe+2) transport out via proton antiport (periplasm) | H+ [periplasm] + Fe2+ [cytoplasm] -> Fe2+ [periplasm] + H+ [cytoplasm] | several | - | G_MCH1988877__46__1 [MCH1988877.1] | -
Ferroxidase | 4 Fe2+ + 4 H+ + O2 -> 2 H2O + 4 Iron (Fe3+) | periplasm | 1.16.3.1 | G_MCH1989581__46__1 [MCH1989581.1] | -
Iron (III) transport via ABC system (periplasm to cytoplasm) | ATP [cytoplasm] + H2O [cytoplasm] + Iron (Fe3+) [periplasm] -> H+ [cytoplasm] + ADP [cytoplasm] + Phosphate [cytoplasm] + Iron (Fe3+) [cytoplasm] | several | 3.6.3.30 | - | -
Iron (+2) transport in via permease (no H+) | Fe2+ [periplasm] -> Fe2+ [cytoplasm] | several | - | G_MCH1984621__46__1 [MCH1984621.1] | -
Iron (II) transport in via proton symport (periplasm) | Fe2+ [periplasm] + H+ [periplasm] -> H+ [cytoplasm] + Fe2+ [cytoplasm] | several | - | G_MCH1984895__46__1 [MCH1984895.1] | -
Phosphate transport via ABC system (uptake, periplasm) | ATP [cytoplasm] + H2O [cytoplasm] + Phosphate [periplasm] -> H+ [cytoplasm] + ADP [cytoplasm] + 2 Phosphate [cytoplasm] | several | 3.6.3.27 | G_MCH1988930__46__1 [MCH1988930.1] and G_MCH1988928__46__1 [MCH1988928.1] and G_MCH1988929__46__1 [MCH1988929.1] and G_MCH1988931__46__1 [MCH1988931.1] | -
Sodium proton antiporter (H:NA is 2) (periplasm) | 2 H+ [periplasm] + Sodium [cytoplasm] -> 2 H+ [cytoplasm] + Sodium [periplasm] | several | - | G_MCH1989666__46__1 [MCH1989666.1] | -
Cyanide sulfurtransferase (periplasmic) | Hydrogen cyanide + Thiosulfate -> Thiocyanate + H+ + Sulfite | periplasm | 2.8.1.1 | G_MCH1988058__46__1 [MCH1988058.1] or G_MCH1986736__46__1 [MCH1986736.1] | -
Fe-enterobactin transport via ABC system (periplasm) | ATP [cytoplasm] + H2O [cytoplasm] + Fe-enterobactin [periplasm] -> H+ [cytoplasm] + ADP [cytoplasm] + Phosphate [cytoplasm] + Fe-enterobactin [cytoplasm] | several | 3.6.3.34 | (G_MCH1988601__46__1 [MCH1988601.1] and G_MCH1986759__46__1 [MCH1986759.1] and G_MCH1986760__46__1 [MCH1986760.1]) or G_MCH1986761__46__1 [MCH1986761.1] | -
Fe-enterobactin reduction via nadph | NADPH + 2 Fe-enterobactin -> H+ + 2 Fe2+ + NADP+ + 2 Enterochelin | cytoplasm | - | G_MCH1989943__46__1 [MCH1989943.1] | -
Silver transport out via proton antiport | H+ [extracellular] + Silver [cytoplasm] -> Silver [extracellular] + H+ [cytoplasm] | several | - | G_MCH1987075__46__1 [MCH1987075.1] and G_MCH1987184__46__1 [MCH1987184.1] and G_MCH1986209__46__1 [MCH1986209.1] | -
Ferric-dicitrate transport via ABC system (periplasm) | ATP [cytoplasm] + H2O [cytoplasm] + Fe(III)hydroxamate [periplasm] -> H+ [cytoplasm] + ADP [cytoplasm] + Phosphate [cytoplasm] + Fe(III)hydroxamate [cytoplasm] | several | - | G_MCH1988601__46__1 [MCH1988601.1] and G_MCH1986759__46__1 [MCH1986759.1] | -
Iron transport from ferric-dicitrate via ABC system (periplasm) | ATP [cytoplasm] + H2O [cytoplasm] + Fe(III)dicitrate [periplasm] -> H+ [cytoplasm] + ADP [cytoplasm] + Phosphate [cytoplasm] + Iron (Fe3+) [cytoplasm] + 2 Citrate [cytoplasm] | several | - | G_MCH1986759__46__1 [MCH1986759.1] and G_MCH1988601__46__1 [MCH1988601.1] | -
Calcium (Ca+2) transport out via proton antiport (periplasm) | H+ [periplasm] + Calcium [cytoplasm] -> Calcium [periplasm] + H+ [cytoplasm] | several | - | G_MCH1985069__46__1 [MCH1985069.1] | -
Sodium transport out via proton antiport (cytoplasm to periplasm) | H+ [periplasm] + Sodium [cytoplasm] -> H+ [cytoplasm] + Sodium [periplasm] | several | - | G_MCH1985069__46__1 [MCH1985069.1] | -
FMNH2-dependent monooxygenase (methanesulfonate) | O2 + Reduced FMN + Methanesulfonate -> H+ + Formaldehyde + Sulfite + H2O + FMN | cytoplasm | 1.14.14.34, 1.14.14.5 | G_MCH1988785__46__1 [MCH1988785.1] | -
FMNH2-dependent monooxygenase (sulfoacetate) | O2 + Sulfoacetate + Reduced FMN -> H+ + Sulfite + Glyoxylate + H2O + FMN | cytoplasm | - | G_MCH1988785__46__1 [MCH1988785.1] | -
FMNH2-dependent monooxygenase (butanesulfonate) | O2 + Butanesulfonate + Reduced FMN -> Butanal + H+ + Sulfite + H2O + FMN | cytoplasm | 1.14.14.5 | G_MCH1988785__46__1 [MCH1988785.1] | -
FMNH2-dependent monooxygenase (ethanesulfonate) | O2 + Reduced FMN + Ethanesulfonate -> H+ + Sulfite + H2O + FMN + Acetaldehyde | cytoplasm | - | G_MCH1988785__46__1 [MCH1988785.1] | -
FMNH2-dependent monooxygenase | O2 + Isethionic acid + Reduced FMN -> H+ + Sulfite + H2O + FMN + Glycolaldehyde | cytoplasm | 1.14.14.5 | G_MCH1988785__46__1 [MCH1988785.1] | -
Mercury (Hg+2) transport out via proton antiport (periplasm) | H+ [periplasm] + Mercury charged 2 [cytoplasm] -> H+ [cytoplasm] + Mercury charged 2 [periplasm] | several | - | G_MCH1988877__46__1 [MCH1988877.1] | -
Mercury (Hg+2) ABC transporter (periplasm) | Mercury charged 2 [cytoplasm] + ATP [cytoplasm] + H2O [cytoplasm] -> H+ [cytoplasm] + ADP [cytoplasm] + Phosphate [cytoplasm] + Mercury charged 2 [periplasm] | several | - | G_MCH1986840__46__1 [MCH1986840.1] | -
Copper (Cu +1) ABC transporter (periplasm) | ATP [cytoplasm] + H2O [cytoplasm] + Cu+ [cytoplasm] -> H+ [cytoplasm] + ADP [cytoplasm] + Phosphate [cytoplasm] + Cu+ [periplasm] | several | 3.6.3.54 | G_MCH1986840__46__1 [MCH1986840.1] | -
Ferrichrome transport via ABC system (periplasm) | ATP [cytoplasm] + Ferrichrome [periplasm] + H2O [cytoplasm] -> H+ [cytoplasm] + ADP [cytoplasm] + Phosphate [cytoplasm] + Ferrichrome [cytoplasm] | several | 3.6.3.34 | G_MCH1988601__46__1 [MCH1988601.1] and G_MCH1986759__46__1 [MCH1986759.1] and G_MCH1986760__46__1 [MCH1986760.1] | -
23dhbsz3 Fe III transport via ABC system periplasm | ATP [cytoplasm] + H2O [cytoplasm] + 2-3-dihydroxybenzoylserine trimer-Fe-III [periplasm] -> H+ [cytoplasm] + ADP [cytoplasm] + Phosphate [cytoplasm] + 2-3-dihydroxybenzoylserine trimer-Fe-III [cytoplasm] | several | - | G_MCH1988601__46__1 [MCH1988601.1] and G_MCH1986759__46__1 [MCH1986759.1] and G_MCH1986760__46__1 [MCH1986760.1] and G_MCH1986761__46__1 [MCH1986761.1] | -
Fe(III)-(2,3-dihydroxybenzoylserine)3 reductase via NADPH | NADPH + 2 2-3-dihydroxybenzoylserine trimer-Fe-III -> 3 H+ + 2 Fe2+ + NADP+ + 2 2-3-dihydroxybenzoylserine trimer | cytoplasm | - | G_MCH1989943__46__1 [MCH1989943.1] | -
Selenatenate transport via ABC system (periplasm) | ATP [cytoplasm] + Selenate [periplasm] + H2O [cytoplasm] -> H+ [cytoplasm] + ADP [cytoplasm] + Phosphate [cytoplasm] + Selenate [cytoplasm] | several | - | G_MCH1987955__46__1 [MCH1987955.1] or G_MCH1987954__46__1 [MCH1987954.1] | -
Potassium transport in via proton symport (periplasm) | H+ [periplasm] + Potassium [periplasm] -> H+ [cytoplasm] + Potassium [cytoplasm] | several | - | G_MCH1990130__46__1 [MCH1990130.1] or G_MCH1990131__46__1 [MCH1990131.1] | -
Potassium transport out via proton antiport (periplasm) | H+ [periplasm] + Potassium [cytoplasm] -> H+ [cytoplasm] + Potassium [periplasm] | several | - | G_MCH1985069__46__1 [MCH1985069.1] or G_MCH1988366__46__1 [MCH1988366.1] | -
Potassium ABC transporter (periplasm) | ATP [cytoplasm] + H2O [cytoplasm] + Potassium [periplasm] -> H+ [cytoplasm] + ADP [cytoplasm] + Phosphate [cytoplasm] + Potassium [cytoplasm] | several | 3.6.3.10, 3.6.3.12 | G_MCH1985940__46__1 [MCH1985940.1] and G_MCH1985939__46__1 [MCH1985939.1] and (G_MCH1985938__46__1 [MCH1985938.1] or G_MCH1985938__46__1 [MCH1985938.1]) | -
Nickel transport via ABC system (uptake, periplasm) | ATP [cytoplasm] + Nickel [periplasm] + H2O [cytoplasm] -> H+ [cytoplasm] + Nickel [cytoplasm] + ADP [cytoplasm] + Phosphate [cytoplasm] | several | 3.6.3.24 | G_MCH1988503__46__1 [MCH1988503.1] | -
Nickle (Ni+2) transport out via proton antiport (periplasm) | Nickel [cytoplasm] + H+ [periplasm] -> H+ [cytoplasm] + Nickel [periplasm] | several | - | G_MCH1988877__46__1 [MCH1988877.1] or G_MCH1989073__46__1 [MCH1989073.1] | -
Nickel (+2) transport in via permease (no H+) | Nickel [periplasm] -> Nickel [cytoplasm] | several | - | G_MCH1986928__46__1 [MCH1986928.1] | -
Nickle (Ni+2) ABC transporter (periplasm) | Nickel [cytoplasm] + ATP [cytoplasm] + H2O [cytoplasm] -> H+ [cytoplasm] + ADP [cytoplasm] + Phosphate [cytoplasm] + Nickel [periplasm] | several | 3.6.3.24 | G_MCH1986840__46__1 [MCH1986840.1] | -
Copper (Cu+2) ABC transporter (periplasm) | ATP [cytoplasm] + Copper [cytoplasm] + H2O [cytoplasm] -> Copper [periplasm] + H+ [cytoplasm] + ADP [cytoplasm] + Phosphate [cytoplasm] | several | 3.6.3.4 | G_MCH1986840__46__1 [MCH1986840.1] or G_MCH1985641__46__1 [MCH1985641.1] or G_MCH1987002__46__1 [MCH1987002.1] or G_MCH1987304__46__1 [MCH1987304.1] | -
Copper transport in via permease (no H+) | Copper [periplasm] -> Copper [cytoplasm] | several | - | G_MCH1984621__46__1 [MCH1984621.1] | -
Cadmium (Cd+2) ABC transporter (periplasm) | Cadmium [cytoplasm] + ATP [cytoplasm] + H2O [cytoplasm] -> H+ [cytoplasm] + Cadmium [periplasm] + ADP [cytoplasm] + Phosphate [cytoplasm] | several | 3.6.3.46, 3.6.3.3 | G_MCH1985641__46__1 [MCH1985641.1] or G_MCH1986840__46__1 [MCH1986840.1] | -
Cadmium (+2) transport in via permease (no H+) | Cadmium [periplasm] -> Cadmium [cytoplasm] | several | - | G_MCH1984621__46__1 [MCH1984621.1] | -
Cadmium (Cd+2) transport out via proton antiport (periplasm) | Cadmium [cytoplasm] + H+ [periplasm] -> H+ [cytoplasm] + Cadmium [periplasm] | several | - | G_MCH1989073__46__1 [MCH1989073.1] | -
Zinc transport in via permease (no H+) | Zinc [periplasm] -> Zinc [cytoplasm] | several | - | G_MCH1984621__46__1 [MCH1984621.1] | -
Zinc (Zn+2) transport out via proton antiport (periplasm) | H+ [periplasm] + Zinc [cytoplasm] -> H+ [cytoplasm] + Zinc [periplasm] | several | - | G_MCH1989073__46__1 [MCH1989073.1] | -
Zinc (Zn+2) transport via ABC system (periplasm) | Zinc [periplasm] + ATP [cytoplasm] + H2O [cytoplasm] -> H+ [cytoplasm] + ADP [cytoplasm] + Phosphate [cytoplasm] + Zinc [cytoplasm] | several | 3.6.3.5 | G_MCH1987082__46__1 [MCH1987082.1] and G_MCH1987083__46__1 [MCH1987083.1] and G_MCH1987081__46__1 [MCH1987081.1] | -
Zinc (Zn+2) ABC transporter, efflux (periplasm) | Zinc [cytoplasm] + ATP [cytoplasm] + H2O [cytoplasm] -> H+ [cytoplasm] + ADP [cytoplasm] + Phosphate [cytoplasm] + Zinc [periplasm] | several | 3.6.3.5 | G_MCH1986840__46__1 [MCH1986840.1] | -
Cobalt transport in via permease (no H+) | Co2+ [periplasm] -> Co2+ [cytoplasm] | several | - | G_MCH1986928__46__1 [MCH1986928.1] | -
Cobalt (Co+2) transport out via proton antiport (periplasm) | H+ [periplasm] + Co2+ [cytoplasm] -> H+ [cytoplasm] + Co2+ [periplasm] | several | - | G_MCH1989073__46__1 [MCH1989073.1] | -
Cobalt (Co+2) ABC transporter (periplasm) | ATP [cytoplasm] + Co2+ [cytoplasm] + H2O [cytoplasm] -> H+ [cytoplasm] + ADP [cytoplasm] + Phosphate [cytoplasm] + Co2+ [periplasm] | several | - | G_MCH1986840__46__1 [MCH1986840.1] | -
Manganese transport in via permease (no H+) | Manganese [periplasm] -> Manganese [cytoplasm] | several | - | G_MCH1984621__46__1 [MCH1984621.1] | -
Manganese (Mn+2) transport out via proton antiport (periplasm) | Manganese [cytoplasm] + H+ [periplasm] -> H+ [cytoplasm] + Manganese [periplasm] | several | - | G_MCH1989073__46__1 [MCH1989073.1] | -

Genes: G_MCH1990130__46__1, G_MCH1990131__46__1, G_MCH1986381__46__1, G_MCH1989581__46__1, G_MCH1990871__46__1, G_MCH1986672__46__1, G_MCH1986673__46__1, G_MCH1987332__46__1, G_MCH1987331__46__1, G_MCH1987330__46__1, G_MCH1988503__46__1, G_MCH1986840__46__1, G_MCH1985641__46__1, G_MCH1987002__46__1, G_MCH1987304__46__1, G_MCH1985069__46__1, G_MCH1988366__46__1, G_MCH1984621__46__1, G_MCH1986928__46__1, G_MCH1989508__46__1, G_MCH1985797__46__1, G_MCH1987683__46__1, G_MCH1988054__46__1, G_MCH1988038__46__1, G_MCH1987843__46__1, G_MCH1989943__46__1, G_MCH1988930__46__1, G_MCH1988928__46__1, G_MCH1988929__46__1, G_MCH1988931__46__1, G_MCH1985940__46__1, G_MCH1985939__46__1, G_MCH1985938__46__1, G_MCH1989666__46__1, G_MCH1988058__46__1, G_MCH1986736__46__1, G_MCH1988877__46__1, G_MCH1989073__46__1, G_MCH1988601__46__1, G_MCH1986759__46__1, G_MCH1986760__46__1, G_MCH1986761__46__1, G_MCH1987075__46__1, G_MCH1987184__46__1, G_MCH1986209__46__1, G_MCH1987082__46__1, G_MCH1987083__46__1, G_MCH1987081__46__1, G_MCH1988785__46__1, G_MCH1987955__46__1, G_MCH1987954__46__1, G_MCH1984895__46__1